OptFlux repository model iSS884: Synthesis and degradation of ketone bodies
Organism: an organism that the file does not name
1 reaction and 1 gene.

- (S)-3-Hydroxy-3-methylglutaryl-CoA_C27H44N7O20P3S + CoA_C21H36N7O16P3S <-> Acetoacetyl-CoA_C25H40N7O18P3S + H2O_H2O + Acetyl-CoA_C23H38N7O17P3S in the cytosol. acetyl-CoA:acetoacetyl-CoA C-acetyltransferase, encoded by PICST_83020.